Arachidonic acid metabolism in Bacillus cereus (strain AH187)
Subsystem of Path2Models BMID000000141172, a genome-scale metabolic model of Bacillus cereus (strain AH187). It holds 3 reactions and 2 genes.
The model assigns no subsystems; reactions are grouped by the KEGG pathway of their KEGG reaction, so a group may be only a fragment of its pathway. Arrows are two-way because the pipeline did not curate directions.

- 15(S)-HPETE(1-) + 2 glutathione <=> glutathione disulfide(2-) + H2O + 15(S)-HETE(1-) in the intracellular. Glutathione: 15-HPETE oxidoreductase (EC 1.11.1.9), encoded by BCAH187_A2271.
- 2 glutathione + 5(S)-HPTE <=> glutathione disulfide(2-) + H2O + 5-hydroxy-6E,8Z,11Z,14Z-icosatetraenoate in the intracellular. Glutathione: 5-HPETE oxidoreductase (EC 1.11.1.9), encoded by BCAH187_A2271.
- H2O + leukotriene D4 <=> leukotriene E4(1-) + glycine in the intracellular. R05055 (EC 2.3.2.-, 2.3.2.2, 3.4.13.19, 3.4.14.6), encoded by MetaCyc_GHXM_3767_MONOMER.